# Degradation of aromatic compounds - Cyanobacterium aponinum
KEGG pathway can01220
Organism: Cyanobacterium aponinum (Prokaryotes > Bacteria > Cyanobacteriota > Cyanobacterium)
Projected from a reference pathway through KEGG orthologs, so not all of it need apply to this organism.
Class: Pathway map

## Reactions
Acetaldehyde => Acetyl-CoA. Acetaldehyde + CoA + NAD+ <=> Acetyl-CoA + NADH + H+ (R00228, EC 1.2.1.10). Catalysed by acetaldehyde dehydrogenase / alcohol dehydrogenase: Cyan10605_3354.
1-Hydroxymethylnaphthalene => 1-Naphthaldehyde. 1-Hydroxymethylnaphthalene + NAD+ <=> 1-Naphthaldehyde + NADH + H+ (R06917, EC 1.1.1.1). Catalysed by S-(hydroxymethyl)glutathione dehydrogenase / alcohol dehydrogenase: Cyan10605_2115; acetaldehyde dehydrogenase / alcohol dehydrogenase: Cyan10605_3354.
(2-Naphthyl)methanol => 2-Naphthaldehyde. (2-Naphthyl)methanol + NAD+ <=> 2-Naphthaldehyde + NADH + H+ (R06927, EC 1.1.1.1). Catalysed by S-(hydroxymethyl)glutathione dehydrogenase / alcohol dehydrogenase: Cyan10605_2115; acetaldehyde dehydrogenase / alcohol dehydrogenase: Cyan10605_3354.
